Transport in Clostridium sp. BL8
Subsystem of 1354301.0 (lanl/friendlyNets), a genome-scale metabolic model of Clostridium sp. BL8. It holds 112 reactions and 104 genes.
The model file names no subsystems; reactions are grouped by the subsystem or pathway that their identifiers have in BiGG, VMH, KEGG or MetaCyc, so a group may be only a fragment of its pathway.

reaction | equation | compartment | EC | gene rule | PMID
rxn10344_c0: Lead (Pb+2) ABC transporter | Pb [cytosol] + H2O [cytosol] + ATP [cytosol] -> Pb [extracellular space] + ADP [cytosol] + Phosphate [cytosol] + H+ [cytosol] | several | - | EQB89317.1 or EQB90086.1 or EQB89318.1 or EQB86152.1 | -
rxn05505_c0: arsenobetaine transport in via proton symport | H+ [extracellular space] + ARSENOBETAINE [extracellular space] <-> ARSENOBETAINE [cytosol] + H+ [cytosol] | several | - | EQB88705.1 | -
rxn05542_c0: oligopeptide-transporting ATPase | L-alanylglycine [extracellular space] + H2O [cytosol] + ATP [cytosol] -> L-alanylglycine [cytosol] + ADP [cytosol] + Phosphate [cytosol] + H+ [cytosol] | several | 3.6.3.23, 3.A.1.5.- | EQB90180.1 or EQB88450.1 or EQB87029.1 or EQB86522.1 or EQB86704.1 or EQB86378.1 | -
rxn05545_c0: Dipeptide transport via ABC system (ala-thr) | ala-L-Thr-L [extracellular space] + H2O [cytosol] + ATP [cytosol] -> ala-L-Thr-L [cytosol] + ADP [cytosol] + Phosphate [cytosol] + H+ [cytosol] | several | 3.A.1.5.- | EQB90180.1 or EQB88450.1 or EQB87029.1 or EQB86522.1 or EQB86704.1 or EQB86378.1 | -
rxn11268_c0: phosphate ABC transporter permease protein | PPi [cytosol] + H+ [cytosol] -> PPi [extracellular space] + H+ [extracellular space] | several | - | EQB88880.1 | -
rxn05541_c0: Dipeptide transport via ABC system (ala-glu) | ala-L-glu-L [extracellular space] + H2O [cytosol] + ATP [cytosol] -> ala-L-glu-L [cytosol] + ADP [cytosol] + Phosphate [cytosol] + H+ [cytosol] | several | 3.A.1.5.- | EQB90180.1 or EQB88450.1 or EQB87029.1 or EQB86522.1 or EQB86704.1 or EQB86378.1 | -
rxn05647_c0: salicin transport via PEP:Pyr PTS | Salicin [extracellular space] + Phosphoenolpyruvate [cytosol] <-> Salicin-6P [cytosol] + Pyruvate [cytosol] | several | - | (EQB88016.1 or EQB88017.1) and EQB88015.1 | -
rxn05569_c0: D-glucosamine transport via PEP:Pyr PTS | GLUM [extracellular space] + Phosphoenolpyruvate [cytosol] <-> D-Glucosamine phosphate [cytosol] + Pyruvate [cytosol] | several | - | (EQB88016.1 or EQB88017.1) and EQB88015.1 | -
rxn05560_c0: D-fructose transport via PEP:Pyr PTS | D-Fructose [extracellular space] + Phosphoenolpyruvate [cytosol] <-> D-fructose-1-phosphate [cytosol] + Pyruvate [cytosol] | several | - | (EQB88016.1 or EQB88017.1) and EQB88015.1 | -
rxn05617_c0: mannitol transport via PEP:Pyr PTS | D-Mannitol [extracellular space] + Phosphoenolpyruvate [cytosol] <-> D-mannitol-1-phosphate [cytosol] + Pyruvate [cytosol] | several | - | (EQB88016.1 or EQB88017.1) and EQB88015.1 | -
rxn05607_c0: maltose transport via PEP:Pyr PTS | Maltose [extracellular space] + Phosphoenolpyruvate [cytosol] <-> maltose-6-phosphate [cytosol] + Pyruvate [cytosol] | several | - | (EQB88016.1 or EQB88017.1) and EQB88015.1 | -
rxn05655_c0: sucrose transport via PEP:Pyr PTS | Sucrose [extracellular space] + Phosphoenolpyruvate [cytosol] <-> 6-Phosphosucrose [cytosol] + Pyruvate [cytosol] | several | - | (EQB88016.1 or EQB88017.1) and EQB88015.1 | -
rxn05567_c0: Galactitol transport via PEP:Pyr PTS | Dulcose [extracellular space] + Phosphoenolpyruvate [cytosol] <-> Galactitol 1-phosphate [cytosol] + Pyruvate [cytosol] | several | - | (EQB88016.1 or EQB88017.1) and EQB88015.1 | -
rxn05485_c0: N-Acetyl-D-glucosamine transport via PEP:Pyr PTS | N-Acetyl-D-glucosamine [extracellular space] + Phosphoenolpyruvate [cytosol] <-> Pyruvate [cytosol] + N-Acetyl-D-glucosamine 6-phosphate [cytosol] | several | - | (EQB88016.1 or EQB88017.1) and EQB88015.1 | -
rxn05501_c0: arbutin transport via PEP:Pyr PTS | Ursin [extracellular space] + Phosphoenolpyruvate [cytosol] <-> Arbutin-6P [cytosol] + Pyruvate [cytosol] | several | - | (EQB88016.1 or EQB88017.1) and EQB88015.1 | -
rxn09242_c0: D-sorbitol transport via PEP:Pyr PTS (periplasm) | Sorbitol [extracellular space] + Phosphoenolpyruvate [cytosol] <-> Sorbitol 6-phosphate [cytosol] + Pyruvate [cytosol] | several | - | (EQB88016.1 or EQB88017.1) and EQB88015.1 | -
rxn05610_c0: D-mannose transport via PEP:Pyr PTS | D-Mannose [extracellular space] + Phosphoenolpyruvate [cytosol] <-> D-mannose-6-phosphate [cytosol] + Pyruvate [cytosol] | several | - | (EQB88016.1 or EQB88017.1) and EQB88015.1 | -
rxn05226_c0: D-glucose transport via PEP:Pyr PTS | D-Glucose [extracellular space] + Phosphoenolpyruvate [cytosol] <-> D-glucose-6-phosphate [cytosol] + Pyruvate [cytosol] | several | - | ((EQB88016.1 or EQB88017.1) and EQB88015.1) or EQB88196.1 | -
rxn02005_c0: trehalose transport via PEP:Pyr PTS | TRHL [extracellular space] + Phosphoenolpyruvate [cytosol] <-> Trehalose 6-phosphate [cytosol] + Pyruvate [cytosol] | several | - | (EQB88016.1 or EQB88017.1) and EQB88015.1 | -
rxn05518_c0: cellobiose transport via PEP:Pyr PTS | CELB [extracellular space] + Phosphoenolpyruvate [cytosol] <-> cellobiose 6-phoshate [cytosol] + Pyruvate [cytosol] | several | - | EQB89652.1 or EQB89651.1 or EQB89653.1 | -
rxn05516_c0: Cadmium-translocating P-type ATPase | Cd2+ [cytosol] + H2O [cytosol] + ATP [cytosol] -> Cd2+ [extracellular space] + ADP [cytosol] + Phosphate [cytosol] + H+ [cytosol] | several | 3.6.3.3, 3.6.3.46, 3.A.3.-.- | EQB89317.1 or EQB90086.1 or EQB89318.1 or EQB86152.1 | -
rxn08192_c0: Cob(1)alamin transport via ABC system (periplasm) | Cbl [extracellular space] + H2O [cytosol] + ATP [cytosol] -> Cbl [cytosol] + ADP [cytosol] + Phosphate [cytosol] + H+ [cytosol] | several | 3.6.3.33 | EQB85998.1 or EQB85999.1 | -
rxn08187_c0: Lysine/Cadaverine antiporter (periplasm) | L-Lysine [extracellular space] + Cadaverine [cytosol] + H+ [extracellular space] <-> L-Lysine [cytosol] + Cadaverine [extracellular space] + H+ [cytosol] | several | - | EQB87181.1 or EQB86754.1 | -
rxn05158_c0: ATP phosphohydrolase (glycerol-3-phosphate-importing) | Glycerol-3-phosphate [extracellular space] + H2O [cytosol] + ATP [cytosol] -> ADP [cytosol] + Phosphate [cytosol] + H+ [cytosol] + Glycerol-3-phosphate [cytosol] | several | 3.6.3.20, 7.6.2.j | EQB89745.1 | -
rxn05298_c0: Na+/glutamate symport | L-Glutamate [extracellular space] + Na+ [extracellular space] <-> Na+ [cytosol] + L-Glutamate [cytosol] | several | - | EQB89474.1 or EQB87510.1 or EQB86277.1 | -
rxn05297_c0: GLUt2 | L-Glutamate [extracellular space] + H+ [extracellular space] <-> L-Glutamate [cytosol] + H+ [cytosol] | several | - | EQB87510.1 | -
rxn05161_c0: nonpolar-amino-acid-transporting ATPase | L-Leucine [extracellular space] + H2O [cytosol] + ATP [cytosol] -> L-Leucine [cytosol] + ADP [cytosol] + Phosphate [cytosol] + H+ [cytosol] | several | 3.6.3.22 | EQB90323.1 or EQB90322.1 or EQB90327.1 or EQB90324.1 or EQB90326.1 or EQB90325.1 | -
rxn05526_c0: chromate transport out via proton antiport | chromate [cytosol] + H+ [extracellular space] <-> chromate [extracellular space] + H+ [cytosol] | several | 2.A.51.-.- | EQB88696.1 or EQB88697.1 or EQB88707.1 or EQB88706.1 | -
rxn05539_c0: oligopeptide-transporting ATPase | Cys-Gly [extracellular space] + H2O [cytosol] + ATP [cytosol] -> Cys-Gly [cytosol] + ADP [cytosol] + Phosphate [cytosol] + H+ [cytosol] | several | 3.6.3.23, 3.A.1.5.- | EQB90180.1 or EQB88450.1 or EQB87029.1 or EQB86522.1 or EQB86704.1 or EQB86378.1 | -
rxn05535_c0: oligopeptide-transporting ATPase | Gly-Met [extracellular space] + H2O [cytosol] + ATP [cytosol] -> Gly-Met [cytosol] + ADP [cytosol] + Phosphate [cytosol] + H+ [cytosol] | several | 3.6.3.23, 3.A.1.5.- | EQB90180.1 or EQB88450.1 or EQB87029.1 or EQB86522.1 or EQB86704.1 or EQB86378.1 | -
rxn05145_c0: phosphate-transporting ATPase | Phosphate [extracellular space] + H2O [cytosol] + ATP [cytosol] -> ADP [cytosol] + 2 Phosphate [cytosol] + H+ [cytosol] | several | 3.6.3.27, 3.A.1.7.-, 7.3.2.1 | EQB86343.1 or EQB86479.1 or EQB87602.1 or EQB86217.1 or EQB86364.1 or EQB88471.1 or EQB87624.1 or EQB90295.1 or EQB90304.1 or EQB87343.1 or EQB86922.1 or EQB86921.1 or EQB90447.1 or EQB90446.1 or EQB86920.1 or EQB86923.1 or EQB86924.1 | -
rxn05219_c0: nonpolar-amino-acid-transporting ATPase | L-Methionine [extracellular space] + H2O [cytosol] + ATP [cytosol] -> L-Methionine [cytosol] + ADP [cytosol] + Phosphate [cytosol] + H+ [cytosol] | several | 3.6.3.22 | EQB88655.1 | -
rxn05211_c0: Transport of citrate, extracellular | Citrate [extracellular space] + H+ [extracellular space] <-> Citrate [cytosol] + H+ [cytosol] | several | 2.A.1.6.- | EQB87948.1 or EQB88138.1 | -
rxn05150_c0: zinc transport via ABC system | Zn2+ [extracellular space] + H2O [cytosol] + ATP [cytosol] -> Zn2+ [cytosol] + ADP [cytosol] + Phosphate [cytosol] + H+ [cytosol] | several | 3.A.1.15.-, 7.2.2.s | EQB88720.1 or EQB88722.1 or EQB88721.1 | -
rxn05533_c0: oligopeptide-transporting ATPase | ala-L-asp-L [extracellular space] + H2O [cytosol] + ATP [cytosol] -> ala-L-asp-L [cytosol] + ADP [cytosol] + Phosphate [cytosol] + H+ [cytosol] | several | 3.6.3.23, 3.A.1.5.- | EQB90180.1 or EQB88450.1 or EQB87029.1 or EQB86522.1 or EQB86704.1 or EQB86378.1 | -
rxn12850_c0: Gly-Phe ABC transporters | Gly-Phe [extracellular space] + H2O [cytosol] + ATP [cytosol] -> ADP [cytosol] + Phosphate [cytosol] + H+ [cytosol] + Gly-Phe [cytosol] | several | 3.A.1.5.- | EQB90180.1 or EQB88450.1 or EQB87029.1 or EQB86522.1 or EQB86704.1 or EQB86378.1 | -
rxn05188_c0: ferrichrome transport via ABC system | Ferrichrome [extracellular space] + H2O [cytosol] + ATP [cytosol] -> Ferrichrome [cytosol] + ADP [cytosol] + Phosphate [cytosol] + H+ [cytosol] | several | - | EQB86401.1 | -
rxn12848_c0: Gly-Cys ABC transporters | Gly-Cys [extracellular space] + H2O [cytosol] + ATP [cytosol] -> ADP [cytosol] + Phosphate [cytosol] + H+ [cytosol] + Gly-Cys [cytosol] | several | 3.A.1.5.- | EQB90180.1 or EQB88450.1 or EQB87029.1 or EQB86522.1 or EQB90184.1 or EQB87032.1 or EQB87278.1 or EQB86334.1 or EQB87277.1 or EQB90185.1 or EQB87033.1 or EQB87279.1 or EQB86333.1 or EQB86704.1 or EQB86378.1 | -
rxn05547_c0: oligopeptide-transporting ATPase | Gly-Gln [extracellular space] + H2O [cytosol] + ATP [cytosol] -> ADP [cytosol] + Phosphate [cytosol] + H+ [cytosol] + Gly-Gln [cytosol] | several | 3.6.3.23, 3.A.1.5.- | EQB90180.1 or EQB88450.1 or EQB87029.1 or EQB86522.1 or EQB86704.1 or EQB86378.1 | -
rxn05645_c0: riboflavin transport in via proton symport | Riboflavin [extracellular space] + H+ [extracellular space] <-> H+ [cytosol] + Riboflavin [cytosol] | several | - | EQB86647.1 | -
rxn05608_c0: ATP phosphohydrolase (disaccharide-importing) | Amylotriose [extracellular space] + H2O [cytosol] + ATP [cytosol] -> Amylotriose [cytosol] + ADP [cytosol] + Phosphate [cytosol] + H+ [cytosol] | several | 3.6.3.18 | EQB87581.1 | -
rxn08661_c0: glycine transport in via sodium symport (periplasm) | Glycine [extracellular space] + Na+ [extracellular space] <-> Glycine [cytosol] + Na+ [cytosol] | several | - | EQB87963.1 or EQB89179.1 | -
rxn08475_c0: iron (II) transport via diffusion (extracellular to periplasm) | Fe2+ [cytosol] <-> Fe2+ [extracellular space] | several | - | EQB88788.1 or EQB88066.1 or EQB87458.1 | -
rxn05170_c0: Maltose-ABC transport | H2O [cytosol] + ATP [cytosol] + Maltose [extracellular space] -> ADP [cytosol] + Phosphate [cytosol] + H+ [cytosol] + Maltose [cytosol] | several | 3.6.3.18, 3.6.3.19, 3.A.1.1.- | EQB87581.1 or EQB87584.1 or EQB89743.1 or EQB87585.1 | -
rxn05484_c0: acetoacetate transport via proton symport | Acetoacetate [extracellular space] + H+ [extracellular space] <-> H+ [cytosol] + Acetoacetate [cytosol] | several | - | EQB86780.1 | -
rxn05683_c0: Butyrate transport via proton symport, reversible | Butyrate [extracellular space] + H+ [extracellular space] <-> H+ [cytosol] + Butyrate [cytosol] | several | - | EQB86780.1 | -
rxn05312_c0: Inorganic phosphate transporter | Phosphate [cytosol] + H+ [cytosol] -> Phosphate [extracellular space] + H+ [extracellular space] | several | 2.A.20.-.- | EQB88880.1 | -
rxn05559_c0: formate transport in via proton symport | Formate [extracellular space] + H+ [extracellular space] <-> Formate [cytosol] + H+ [cytosol] | several | - | EQB90351.1 | -
rxn12851_c0: Gly-Try ABC transporters | Gly-Tyr [extracellular space] + H2O [cytosol] + ATP [cytosol] -> ADP [cytosol] + Phosphate [cytosol] + H+ [cytosol] + Gly-Tyr [cytosol] | several | 3.A.1.5.- | EQB90180.1 or EQB88450.1 or EQB87029.1 or EQB86522.1 or EQB86704.1 or EQB86378.1 | -
rxn05209_c0: Proton sodium antiport | H+ [cytosol] + Na+ [extracellular space] <-> H+ [extracellular space] + Na+ [cytosol] | several | - | EQB88232.1 | -
rxn05579_c0: Glycine betaine transport via proton symport, reversible | BET [extracellular space] + H+ [extracellular space] <-> BET [cytosol] + H+ [cytosol] | several | 2.A.1.6.- | EQB88705.1 | -
rxn13892_c0: phosphonate-transporting ATPase | Phosphonate [extracellular space] + H2O [cytosol] + ATP [cytosol] -> Phosphonate [cytosol] + ADP [cytosol] + Phosphate [cytosol] + H+ [cytosol] | several | 3.6.3.28, 7.3.2.2 | EQB89691.1 or EQB89692.1 | -
rxn08715_c0: Mercury (Hg+2) ABC transporter (periplasm) | Hg2+ [cytosol] + H2O [cytosol] + ATP [cytosol] -> Hg2+ [extracellular space] + ADP [cytosol] + Phosphate [cytosol] + H+ [cytosol] | several | - | EQB89317.1 or EQB90086.1 or EQB89318.1 or EQB86152.1 | -
rxn05544_c0: oligopeptide-transporting ATPase | Ala-Leu [extracellular space] + H2O [cytosol] + ATP [cytosol] -> ADP [cytosol] + Phosphate [cytosol] + H+ [cytosol] + Ala-Leu [cytosol] | several | 3.6.3.23, 3.A.1.5.- | EQB90180.1 or EQB88450.1 or EQB87029.1 or EQB86522.1 or EQB86704.1 or EQB86378.1 | -
rxn05551_c0: ethanolamine transport in/out via proton symport | Aminoethanol [extracellular space] + H+ [extracellular space] <-> H+ [cytosol] + Aminoethanol [cytosol] | several | 2.A.3.5.- | EQB89429.1 or EQB88060.1 | -
rxn05537_c0: oligopeptide-transporting ATPase | gly-asp-L [extracellular space] + H2O [cytosol] + ATP [cytosol] -> ADP [cytosol] + Phosphate [cytosol] + H+ [cytosol] + gly-asp-L [cytosol] | several | 3.6.3.23 | EQB90180.1 or EQB88450.1 or EQB87029.1 or EQB86522.1 or EQB86704.1 or EQB86378.1 | -
rxn05313_c0: phosphate transport in/out via three Na+ symporter | Phosphate [extracellular space] + 3 Na+ [extracellular space] <-> Phosphate [cytosol] + 3 Na+ [cytosol] | several | 2.A.58.-.- | EQB86066.1 or EQB86067.1 | -
rxn05201_c0: Hypoxanthine ion-coupled transport | HYXN [extracellular space] + H+ [extracellular space] <-> H+ [cytosol] + HYXN [cytosol] | several | - | EQB85969.1 or EQB85968.1 | -
rxn05538_c0: Dipeptide transport via ABC system (gly-pro-L) | gly-pro-L [extracellular space] + H2O [cytosol] + ATP [cytosol] -> ADP [cytosol] + Phosphate [cytosol] + H+ [cytosol] + gly-pro-L [cytosol] | several | 3.A.1.5.- | EQB90180.1 or EQB88450.1 or EQB87029.1 or EQB86522.1 or EQB86704.1 or EQB86378.1 | -
rxn05651_c0: sulfate transport in via proton symport | Sulfate [extracellular space] + H+ [extracellular space] <-> Sulfate [cytosol] + H+ [cytosol] | several | 2.A.53.-.- | EQB86740.1 | -
rxn08869_c0: maltohexaose transport via ABC system (periplasm) | Maltohexaose [extracellular space] + H2O [cytosol] + ATP [cytosol] -> ADP [cytosol] + Phosphate [cytosol] + H+ [cytosol] + Maltohexaose [cytosol] | several | - | EQB87581.1 | -
rxn12849_c0: Gly-Leu ABC transporters | Gly-Leu [extracellular space] + H2O [cytosol] + ATP [cytosol] -> ADP [cytosol] + Phosphate [cytosol] + H+ [cytosol] + Gly-Leu [cytosol] | several | 3.A.1.5.- | EQB90180.1 or EQB88450.1 or EQB87029.1 or EQB86522.1 or EQB86704.1 or EQB86378.1 | -
rxn05179_c0: nonpolar-amino-acid-transporting ATPase | L-Isoleucine [extracellular space] + H2O [cytosol] + ATP [cytosol] -> ADP [cytosol] + Phosphate [cytosol] + H+ [cytosol] + L-Isoleucine [cytosol] | several | 3.6.3.22 | EQB90324.1 or EQB90326.1 or EQB90325.1 or EQB90323.1 or EQB90322.1 or EQB90327.1 | -
rxn05223_c0: Biotin ABC transporter | BIOT [extracellular space] + H2O [cytosol] + ATP [cytosol] -> ADP [cytosol] + Phosphate [cytosol] + H+ [cytosol] + BIOT [cytosol] | several | - | EQB89983.1 | -
rxn05187_c0: Vitamin ABC transport | Vitamin B12 [extracellular space] + H2O [cytosol] + ATP [cytosol] -> Vitamin B12 [cytosol] + ADP [cytosol] + Phosphate [cytosol] + H+ [cytosol] | several | - | EQB85998.1 or EQB85999.1 | -
rxn05534_c0: Dipeptide transport via ABC system (gly-glu) | gly-glu-L [extracellular space] + H2O [cytosol] + ATP [cytosol] -> ADP [cytosol] + Phosphate [cytosol] + H+ [cytosol] + gly-glu-L [cytosol] | several | - | EQB90180.1 or EQB88450.1 or EQB87029.1 or EQB86522.1 or EQB86704.1 or EQB86378.1 | -
rxn05540_c0: oligopeptide-transporting ATPase | Ala-Gln [extracellular space] + H2O [cytosol] + ATP [cytosol] -> ADP [cytosol] + Phosphate [cytosol] + H+ [cytosol] + Ala-Gln [cytosol] | several | 3.6.3.23, 3.A.1.5.- | EQB90180.1 or EQB88450.1 or EQB87029.1 or EQB86522.1 or EQB86704.1 or EQB86378.1 | -
rxn05197_c0: Uracil permease | Uracil [extracellular space] + H+ [extracellular space] <-> H+ [cytosol] + Uracil [cytosol] | several | 2.A.40.-.- | EQB90309.1 or EQB88500.1 or EQB90309.1 or EQB88500.1 | -
rxn05155_c0: ATP phosphohydrolase (polar-amino-acid-importing) | L-Glutamine [extracellular space] + H2O [cytosol] + ATP [cytosol] -> ADP [cytosol] + Phosphate [cytosol] + L-Glutamine [cytosol] + H+ [cytosol] | several | 3.6.3.21, 7.4.2.1 | EQB89108.1 | -
rxn05536_c0: Dipeptide transport via ABC system (met-ala) | met-L-ala-L [extracellular space] + H2O [cytosol] + ATP [cytosol] -> ADP [cytosol] + Phosphate [cytosol] + H+ [cytosol] + met-L-ala-L [cytosol] | several | 3.A.1.5.- | EQB90180.1 or EQB88450.1 or EQB87029.1 or EQB86522.1 or EQB86704.1 or EQB86378.1 | -
rxn05168_c0: nonpolar-amino-acid-transporting ATPase | L-Valine [extracellular space] + H2O [cytosol] + ATP [cytosol] -> ADP [cytosol] + Phosphate [cytosol] + H+ [cytosol] + L-Valine [cytosol] | several | 3.6.3.22 | EQB90324.1 or EQB90326.1 or EQB90325.1 or EQB90323.1 or EQB90322.1 or EQB90327.1 | -
rxn05546_c0: Dipeptide transport via ABC system (gly-asn) | gly-asn-L [extracellular space] + H2O [cytosol] + ATP [cytosol] -> gly-asn-L [cytosol] + ADP [cytosol] + Phosphate [cytosol] + H+ [cytosol] | several | 3.A.1.5.- | EQB90180.1 or EQB88450.1 or EQB87029.1 or EQB86522.1 or EQB86704.1 or EQB86378.1 | -
rxn05543_c0: oligopeptide-transporting ATPase | Ala-His [extracellular space] + H2O [cytosol] + ATP [cytosol] -> ADP [cytosol] + Phosphate [cytosol] + H+ [cytosol] + Ala-His [cytosol] | several | 3.6.3.23, 3.A.1.5.- | EQB90180.1 or EQB88450.1 or EQB87029.1 or EQB86522.1 or EQB86704.1 or EQB86378.1 | -
rxn30453_c0: 2-Aminoethylphosphonate transport via ABC system | Ciliatine [extracellular space] + H2O [cytosol] + ATP [cytosol] -> ADP [cytosol] + Phosphate [cytosol] + H+ [cytosol] + Ciliatine [cytosol] | several | - | EQB86357.1 | -
rxn08070_c0: Adenosylcobalamin transport via ABC system (periplasm) | Calomide [extracellular space] + H2O [cytosol] + ATP [cytosol] -> ADP [cytosol] + Phosphate [cytosol] + H+ [cytosol] + Calomide [cytosol] | several | 3.6.3.33 | EQB85998.1 or EQB85999.1 | -
rxn08098_c0: D-alanyl-D-alanine (DalaDala) transport via ABC system (periplasm) | Ala-Ala [extracellular space] + H2O [cytosol] + ATP [cytosol] -> ADP [cytosol] + Phosphate [cytosol] + H+ [cytosol] + Ala-Ala [cytosol] | several | 3.6.3.23 | EQB86704.1 or EQB86378.1 | -
rxn05319_c0: H2Ot5 | H2O [cytosol] -> H2O [extracellular space] | several | - | - | -
rxn05195_c0: ATP phosphohydrolase (ferric-ion-transporting) | fe3 [extracellular space] + H2O [cytosol] + ATP [cytosol] -> fe3 [cytosol] + ADP [cytosol] + Phosphate [cytosol] + H+ [cytosol] | several | 3.6.3.30, 7.2.2.e | - | -
rxn05468_c0: O2 transport via diffusion | O2 [extracellular space] <-> O2 [cytosol] | several | - | - | -
rxn05467_c0: CO2 transporter via diffusion | CO2 [extracellular space] <-> CO2 [cytosol] | several | - | - | -
rxn05318_c0: ADNt2r | H+ [extracellular space] + Adenosine [extracellular space] -> H+ [cytosol] + Adenosine [cytosol] | several | - | - | -
rxn10832_c0: CoA transporter | CoA [extracellular space] -> CoA [cytosol] | several | - | - | -
rxn05687_c0: Transport of putrescine, extracellular | H+ [extracellular space] + Putrescine [extracellular space] -> H+ [cytosol] + Putrescine [cytosol] | several | - | - | -
rxn05514_c0: calcium transport in/out via proton antiporter | Ca2+ [extracellular space] + H+ [cytosol] -> Ca2+ [cytosol] + H+ [extracellular space] | several | 2.A.19.-.- | - | -
rxn09689_c0: Transport of 7,8-diaminononanoate, extracellular | 7-8-Diaminononanoate [cytosol] + H+ [cytosol] -> H+ [extracellular space] + 7-8-Diaminononanoate [extracellular space] | several | - | - | -
rxn05317_c0: Transport of deoxyadenosine, extracellular | H+ [extracellular space] + Deoxyadenosine [extracellular space] -> H+ [cytosol] + Deoxyadenosine [cytosol] | several | - | - | -
rxn10124_c0: NADH dehydrogenase (demethylmenaquinone-8 & 2.8 protons) | NAD [cytosol] + 2.8 H+ [extracellular space] + 2-Demethylmenaquinol 8 [cytosol] -> NADH [cytosol] + 3.8 H+ [cytosol] + 2-Demethylmenaquinone 8 [cytosol] | several | 1.6.5.3 | - | -
rxn05175_c0: spermidine transport via ABC system | H2O [cytosol] + ATP [cytosol] + Spermidine [extracellular space] -> ADP [cytosol] + Phosphate [cytosol] + H+ [cytosol] + Spermidine [cytosol] | several | 3.6.3.31 | - | -
rxn05148_c0: Heme transport via ABC system | H2O [cytosol] + ATP [cytosol] + Heme [extracellular space] -> ADP [cytosol] + Phosphate [cytosol] + Heme [cytosol] + H+ [cytosol] | several | - | - | -
rxn09657_c0: Thiamine transporter | H+ [extracellular space] + Thiamin [extracellular space] -> H+ [cytosol] + Thiamin [cytosol] | several | - | - | -
rxn05663_c0: L-tryptophan transport in via proton symport | L-Tryptophan [extracellular space] + H+ [extracellular space] -> L-Tryptophan [cytosol] + H+ [cytosol] | several | 2.A.3.1.- | - | -
rxn13360_c0: NADP transporter | NADP [extracellular space] -> NADP [cytosol] | several | - | - | -
rxn05618_c0: manganese transport in via proton symport | Mn2+ [extracellular space] + H+ [extracellular space] -> Mn2+ [cytosol] + H+ [cytosol] | several | 2.A.55.-.- | - | -
rxn09701_c0: Transport of 8-amino-7-oxononanoate, extracellular | H+ [extracellular space] + 8-Amino-7-oxononanoate [extracellular space] -> H+ [cytosol] + 8-Amino-7-oxononanoate [cytosol] | several | - | - | -
rxn05596_c0: potassium transport out via proton antiport | H+ [cytosol] + K+ [extracellular space] -> H+ [extracellular space] + K+ [cytosol] | several | 2.A.37.-.- | - | -
rxn05255_c0: folate transport via proton simport | H+ [extracellular space] + Folate [extracellular space] -> H+ [cytosol] + Folate [cytosol] | several | - | - | -
rxn07917_c0: 1,2 diacylglycerol transport via flipping (periplasm to cytoplasm, n-C18:0) | 1,2-Diacyl-sn-glycerol dioctadecanoyl [extracellular space] -> 1,2-Diacyl-sn-glycerol dioctadecanoyl [cytosol] | several | - | - | -
rxn08676_c0: Reduced glutathione via ABC system (periplasm) | H2O [cytosol] + ATP [cytosol] + GSH [extracellular space] -> ADP [cytosol] + Phosphate [cytosol] + GSH [cytosol] + H+ [cytosol] | several | 7.4.2.i | - | -
rxn08233_c0: Chloride/proton antiport | H+ [cytosol] + 2 Cl- [extracellular space] -> H+ [extracellular space] + 2 Cl- [cytosol] | several | - | - | -
rxn29260_c0: TRANS-RXNBWI-115525 | H+ [cytosol] + fe3 [extracellular space] -> H+ [extracellular space] + fe3 [cytosol] | several | - | - | -
rxn11382_c0: Butyrate_exchange | Butyrate [extracellular space] -> Butyrate [cytosol] | several | - | - | -
rxn10481_c0: Copper transport via ABC system | Cu2+ [extracellular space] + H2O [cytosol] + ATP [cytosol] -> Cu2+ [cytosol] + ADP [cytosol] + Phosphate [cytosol] + H+ [cytosol] | several | - | EQB89317.1 or EQB90086.1 or EQB89318.1 or EQB86152.1 | -
rxn05528_c0: Copper-transporting ATPase | H2O [cytosol] + ATP [cytosol] + Cu2+ [cytosol] -> ADP [cytosol] + Phosphate [cytosol] + Cu2+ [extracellular space] + H+ [cytosol] | several | 3.6.3.-, 3.6.3.4, 3.A.3.-.- | EQB89317.1 or EQB90086.1 or EQB89318.1 or EQB86152.1 | -
rxn08153_c0: arginine/ornithine antiporter (periplasm) | L-Arginine [extracellular space] + Ornithine [cytosol] <-> Ornithine [extracellular space] + L-Arginine [cytosol] | several | - | EQB87010.1 | -
rxn09048_c0: ornithine transport via diffusion (extracellular to periplasm) | Ornithine [extracellular space] -> Ornithine [cytosol] | several | - | - | -
rxn05166_c0: Cobalt-ABC transport | Co2+ [extracellular space] + H2O [cytosol] + ATP [cytosol] -> ADP [cytosol] + Phosphate [cytosol] + H+ [cytosol] + Co2+ [cytosol] | several | - | EQB85751.1 or EQB85750.1 or EQB85753.1 or EQB85752.1 | -
rxn08241_c0: cobalt (Co+2) transport via diffusion (extracellular to periplasm) | Co2+ [cytosol] <-> Co2+ [extracellular space] | several | - | EQB86027.1 or EQB88961.1 | -
rxn05616_c0: magnesium transport in/out via permease (no H+) | Mg [cytosol] <-> Mg [extracellular space] | several | 1.A.35.-.- | EQB86027.1 or EQB88961.1 | -
rxn08924_c0: Mg2+-importing ATPase | H2O [cytosol] + ATP [cytosol] + Mg [extracellular space] -> ADP [cytosol] + Phosphate [cytosol] + H+ [cytosol] + Mg [cytosol] | several | 3.6.3.2, 7.2.2.m | - | -
rxn08921_c0: magnesium (Mg+2) transport in/out via proton antiport (periplasm) | 2 H+ [cytosol] + Mg [extracellular space] -> 2 H+ [extracellular space] + Mg [cytosol] | several | - | - | -
rxn14424_c0: cytochrome-aa oxidase (2 protons translocated) | cytochrome-aa-red [cytosol] + 0.5 O2 [cytosol] + 4 H+ [cytosol] -> cytochrome-aa-ox [cytosol] + H2O [cytosol] + 2 H+ [extracellular space] | several | - | - | -
rxn14423_c0: cytochrome-aa reductase (menaquinol: 2 protons) | Menaquinol 8 [cytosol] + cytochrome-aa-ox [cytosol] -> 2 H+ [extracellular space] + Menaquinone 8 [cytosol] + cytochrome-aa-red [cytosol] | several | - | - | -